Pathway: Sulfur cycle - Anaeromyxobacter oryzae
KEGG pathway aory01320
Organism: Anaeromyxobacter oryzae (Prokaryotes > Bacteria > Myxococcota > Anaeromyxobacter)
The steps and any description are KEGG's general ones. This genome's genes are matched to them by orthology.
Class: Pathway map

Sulfur is one of the six most common chemical elements CHNOPS that constitute living organisms. This map shows a biogeochemical cycle of sulfur compounds and how different microorganisms are responsible for chemical transformations under different environments including atmospheric, hydrospheric and lithospheric environments. Details of chemical reactions and responsible enzymes are shown in map00920 for Sulfur metabolism. Here chemical transformations are represented by KEGG modules, including sulfur reduction from elemental sulfur to hydrogen sulfide by sulfur-reducing bacteria and archaea, sulfide oxidation from hydrogen sulfide to elemental sulfur by sulfur-oxidizing phototrophs, sulfur oxidataion from thiosulfate to sulfate by sulfur-oxidizing chemotrophs, dissimilatory sulfate reduction by sulfate-reducing bacteria and archaea, and assimilatory sulfate reduction by both prokaryotes and eukaryotes excluding animals.

## Assimilatory sulfate reduction, sulfate => H2S (module M00176, partly present)
1) Sulfate => Adenylyl sulfate. ATP + Sulfate <=> Diphosphate + Adenylyl sulfate (R00529, EC 2.7.7.4). Catalysed by sulfate adenylyltransferase subunit 1: AMOR_01760; sulfate adenylyltransferase subunit 2: cysD_1 (AMOR_01750).
2) Adenylyl sulfate => 3'-Phosphoadenylyl sulfate. ATP + Adenylyl sulfate <=> ADP + 3'-Phosphoadenylyl sulfate (R00509, EC 2.7.1.25). Catalysed by adenylylsulfate kinase: cysC-1 (AMOR_19960), AMOR_53870.
3) 3'-Phosphoadenylyl sulfate => Sulfite. Thioredoxin + 3'-Phosphoadenylyl sulfate <=> Thioredoxin disulfide + Sulfite + Adenosine 3',5'-bisphosphate (R02021, EC 1.8.4.8). Catalysed by phosphoadenosine phosphosulfate reductase: AMOR_01770.
4) Sulfite => Hydrogen sulfide. Reaction R00858 or R00859. No gene is listed for this step.

## Further reactions
  Hydrogen sulfide => L-Cysteine. O-Acetyl-L-serine + Hydrogen sulfide <=> L-Cysteine + Acetate (R00897, EC 2.5.1.47). Catalysed by cysteine synthase: cysK (AMOR_01720), cysK1_1 (AMOR_49710), cysK1_2 (AMOR_51840).

## Modules complete in this genome
  Cysteine biosynthesis, serine => cysteine (M00021)
